AGORA2 Proteus mirabilis WGLW6: Nucleotide interconversion
Organism: Proteus mirabilis WGLW6
82 reactions and 65 genes.
Reactions are grouped by the subsystem they have in other AGORA2 strains.

reaction | equation | compartment | EC | gene rule | PMID
23PDE2: 2,3-Cyclic UMP 3-nucleotidohydrolase | 2,3-cyclic UMP(1-) + H2O -> 3-UMP(2-) + H+ | cytoplasm | 3.1.4.16 | HMPREF1311_RS12840 or WP_004248998.1 | -
23PDE4: 2,3-Cyclic CMP 3-nucleotidohydrolase | 2,3-Cyclic CMP + H2O -> 3-cmp + H+ | cytoplasm | 3.1.4.16 | HMPREF1311_RS12840 or WP_004248998.1 | -
23PDE7: 2,3-Cyclic AMP 3-nucleotidohydrolase | 2,3-Cyclic AMP + H2O -> 3-AMP(2-) + H+ | cytoplasm | 3.1.4.16 | HMPREF1311_RS12840 or WP_004248998.1 | -
23PDE9: 2,3-Cyclic GMP 3-nucleotidohydrolase | 2,3-Cyclic GMP + H2O -> 3-GMP + H+ | cytoplasm | 3.1.4.16 | HMPREF1311_RS12840 or WP_004248998.1 | -
ADK1: Adenylate Kinase | AMP + ATP <-> 2 ADP | cytoplasm | 2.7.4.3 | 1125694.3.2080_17.peg | -
ADK3: Adentylate Kinase (GTP) | AMP + GTP <-> ADP + GDP | cytoplasm | 2.7.4.10, 2.7.4.4 | 1125694.3.2080_17.peg | -
ADNCYC: Adenylate Cyclase | ATP -> 3,5-cyclic AMP(1-) + Diphosphate | cytoplasm | 4.6.1.1 | WP_004247926.1 or WP_004249463.1 or WP_004246330.1 or HMPREF1311_RS17050 or HMPREF1311_RS04875 or HMPREF1311_RS15675 or WP_004246330.1 or HMPREF1311_RS17050 or HMPREF1311_RS04875 or HMPREF1311_RS15675 or WP_004247926.1 or WP_004249463.1 | -
PDE1: 3, 5-Cyclic-Nucleotide Phosphodiesterase | 3,5-cyclic AMP(1-) + H2O -> AMP + H+ | cytoplasm | 3.1.4.17, 3.1.4.53 | HMPREF1311_RS15735 | -
ADPRDP: ADPribose Diphosphatase | ADPribose + H2O -> AMP + 2 H+ + alpha-D-Ribose 5-phosphate | cytoplasm | 3.6.1.13 | HMPREF1311_RS15730 or WP_004247058.1 | -
AMPDA: Adenosine Monophosphate Deaminase | AMP + H2O + H+ -> IMP + Ammonium | cytoplasm | 3.5.4.17, 3.5.4.6 | HMPREF1311_RS18140 | -
ADSS: Adenylosuccinate Synthase | L-aspartate + GTP + IMP -> N6-(1,2-Dicarboxyethyl)-AMP + GDP + 2 H+ + phosphate | cytoplasm | 6.3.4.4 | 1125694.3.3354.peg | -
IMPD: IMP Dehydrogenase | H2O + IMP + NAD+ -> H+ + NADH + Xanthosine 5-phosphate | cytoplasm | 1.1.1.205 | 1125694.3.1491_19.peg | -
GMPS2: GMP Synthase | ATP + L-glutamine + H2O + Xanthosine 5-phosphate -> AMP + L-glutamate + GMP + 2 H+ + Diphosphate | cytoplasm | 6.3.5.2 | 1125694.3.1492_17.peg | -
GK1: Guanylate Kinase (GMP:ATP) | ATP + GMP <-> ADP + GDP | cytoplasm | 2.7.4.8 | HMPREF1311_RS13550 or WP_004246821.1 or WP_004246821.1 or HMPREF1311_RS13550 | -
GK2: guanylate kinase (GMPdATP) | dATP + GMP <-> dADP + GDP | cytoplasm | 2.7.4.8 | WP_004246821.1 or HMPREF1311_RS13550 | -
ADK7: adenylate kinase (dATP) | AMP + dATP <-> ADP + dADP | cytoplasm | - | 1125694.3.2080_17.peg | -
NDPK8: Nucleoside-Diphosphate Kinase (ATP:dADP) | ATP + dADP <-> ADP + dATP | cytoplasm | 2.7.4.6 | HMPREF1311_RS08925 or WP_004243827.1 | -
r0345: ATP:AMP Phosphotransferase Ec:2.7.4.11 | ATP + dAMP(2-) <-> ADP + dADP | cytoplasm | 2.7.4.11 | HMPREF1311_RS10410 or WP_004244278.1 | -
NTD9: 5-Nucleotidase (GMP) | GMP + H2O -> Guanosine + phosphate | cytoplasm | 3.1.3.5 | HMPREF1311_RS12850 or HMPREF1311_RS10375 | -
GSNK: guanosine kinase | ATP + Guanosine -> ADP + GMP + H+ | cytoplasm | 2.7.1.73 | HMPREF1311_RS10395 | -
r1384: Guanosine Aminohydrolase | Guanosine + H2O + H+ <-> Ammonium + xanthosine | cytoplasm | 3.5.4.15 | HMPREF1311_RS02950 | -
PUNP7: Purine-Nucleoside Phosphorylase (Xanthosine) | phosphate + xanthosine <-> alpha-D-Ribose 1-phosphate + Xanthine | cytoplasm | 2.4.2.-, 2.4.2.1 | HMPREF1311_RS15405 or WP_004249423.1 | -
PUNP1: Purine-Nucleoside Phosphorylase (Adenosine) | Adenosine + phosphate <-> Adenine + alpha-D-Ribose 1-phosphate | cytoplasm | 2.4.2.1 | HMPREF1311_RS15405 or WP_004249423.1 | -
NTD10: 5-Nucleotidase (XMP) | H2O + Xanthosine 5-phosphate -> phosphate + xanthosine | cytoplasm | 3.1.3.5 | HMPREF1311_RS10375 or HMPREF1311_RS12850 | -
AMPN: AMP nucleosidase | AMP + H2O -> Adenine + alpha-D-Ribose 5-phosphate | cytoplasm | 3.2.2.4 | WP_004248038.1 or HMPREF1311_RS05760 | -
AP4AH: Ap4A hydrolase | P(1),P(4)-bis(5-adenosyl) tetraphosphate(4-) + H2O -> 2 ADP + 2 H+ | cytoplasm | 3.6.1.41 | HMPREF1311_RS15780 | -
BPNT: 3, 5-Bisphosphate Nucleotidase | H2O + adenosine 3,5-bismonophosphate(4-) -> AMP + phosphate | cytoplasm | 3.1.3.7, 3.1.3.97 | HMPREF1311_RS16800 | -
CNNH: 3,5-Cyclic-nucleotide 5-nucleotidohydrolase | 3,5-Cyclic nucleotide + H2O <-> Nucleoside 5-phosphate | cytoplasm | - | HMPREF1311_RS15735 | -
CYTDK1: ATPcytidine 5-Phosphotransferase | ATP + Cytidine -> ADP + CMP + H+ | cytoplasm | 2.7.1.213, 2.7.1.48 | HMPREF1311_RS02910 or WP_004247591.1 | -
CYTDK2: cytidine kinase (GTP) | Cytidine + GTP -> CMP + GDP + H+ | cytoplasm | 2.7.1.213, 2.7.1.48 | HMPREF1311_RS02910 or WP_004247591.1 | -
CYTK1: Cytidylate Kinase (CMP) | ATP + CMP <-> ADP + CDP | cytoplasm | 2.7.4.14, 2.7.4.25 | WP_004244585.1 or HMPREF1311_RS03230 | -
ADK5: adenylate kinase (CTP) | AMP + CTP <-> ADP + CDP | cytoplasm | - | 1125694.3.2080_17.peg | -
NDPK3: Nucleoside-Diphosphate Kinase (ATP:CDP) | ATP + CDP <-> ADP + CTP | cytoplasm | 2.7.4.6 | HMPREF1311_RS08925 or WP_004243827.1 | -
DCTPD2: dCTP deaminase | CTP + H2O + H+ -> Ammonium + UTP | cytoplasm | 3.5.4.13 | WP_004244515.1 or HMPREF1311_RS02915 | -
CTPS1: CTP Synthase (NH3) | ATP + Ammonium + UTP -> ADP + CTP + 2 H+ + phosphate | cytoplasm | 6.3.4.2 | HMPREF1311_RS00725 or WP_004246387.1 or HMPREF1311_RS17575 | -
RNTR3: ribonucleoside-triphosphate reductase (CTP) | CTP + Reduced thioredoxin -> dCTP + H2O + Oxidized thioredoxin | cytoplasm | 1.17.4.2 | HMPREF1311_RS16445 | -
ADK8: adenylate kinase (dCTP) | AMP + dCTP <-> ADP + dCDP | cytoplasm | - | 1125694.3.2080_17.peg | -
CYTK2: Cytidylate Kinase (dCMP) | ATP + dCMP <-> ADP + dCDP | cytoplasm | 2.7.4.13, 2.7.4.14, 2.7.4.25 | WP_004244585.1 or HMPREF1311_RS03230 | -
NDPK7: Nucleoside-Diphosphate Kinase (ATP:dCDP) | ATP + dCDP <-> ADP + dCTP | cytoplasm | 2.7.4.6 | HMPREF1311_RS08925 or WP_004243827.1 | -
DCTPD: dCTP deaminase | dCTP + H2O + H+ -> dUTP + Ammonium | cytoplasm | 3.5.4.13 | WP_004244515.1 or HMPREF1311_RS02915 | -
ADK11: adenylate kinase (dUTP) | AMP + dUTP <-> ADP + dUDP | cytoplasm | - | 1125694.3.2080_17.peg | -
NDPK6: Nucleoside-Diphosphate Kinase (ATP:dUDP) | ATP + dUDP <-> ADP + dUTP | cytoplasm | 2.7.4.6 | HMPREF1311_RS08925 or WP_004243827.1 | -
URIDK3: ATP:dUMP Phosphotransferase | ATP + dUMP <-> ADP + dUDP | cytoplasm | 3.2.1.18 | HMPREF1311_RS13550 or WP_004246821.1 or WP_004247091.1 | -
CYTDK4: UTPcytidine 5-phosphotransferase | Cytidine + UTP -> CMP + H+ + UDP | cytoplasm | 2.7.1.48 | HMPREF1311_RS02910 or WP_004247591.1 | -
NDPK2: Nucleoside-Diphosphate Kinase (ATP:UDP) | ATP + UDP <-> ADP + UTP | cytoplasm | 2.7.4.6 | 1125694.3.1776_16.peg | -
RNTR4: ribonucleoside-triphosphate reductase (UTP) | Reduced thioredoxin + UTP -> dUTP + H2O + Oxidized thioredoxin | cytoplasm | 1.17.4.2 | HMPREF1311_RS16445 | -
UTPATPT: Uridine triphosphate:AMP phosphotransferase | AMP + UTP <-> ADP + UDP | cytoplasm | 2.7.4.10 | 1125694.3.2080_17.peg | -
RNDR3: Ribonucleoside-Diphosphate Reductase (CDP) | CDP + Reduced thioredoxin -> dCDP + H2O + Oxidized thioredoxin | cytoplasm | 1.17.4.1 | HMPREF1311_RS08330 or (HMPREF1311_RS01795 and HMPREF1311_RS01785 and HMPREF1311_RS01790) or HMPREF1311_RS08325 | -
DGK1: Deoxyguanylate Kinase (dGMP:ATP) | ATP + dGMP <-> ADP + dGDP | cytoplasm | 2.7.4.12, 2.7.4.13, 2.7.4.8 | HMPREF1311_RS13550 or WP_004246821.1 or WP_004246821.1 or HMPREF1311_RS13550 | -
ADK9: adenylate kinase (dGTP) | AMP + dGTP <-> ADP + dGDP | cytoplasm | - | 1125694.3.2080_17.peg | -
NDPK5: Nucleoside-Diphosphate Kinase (ATP:dGDP) | ATP + dGDP <-> ADP + dGTP | cytoplasm | 2.7.4.6 | HMPREF1311_RS08925 or WP_004243827.1 | -
NTPTP1: Nucleoside triphosphate tripolyhydrolase | dGTP + H2O -> Deoxyguanosine + triphosphate(5-) | cytoplasm | 3.1.5.1 | HMPREF1311_RS00700 | -
ADK2: adenylate kinase (Inorganic triphosphate) | AMP + triphosphate(5-) <-> ADP + Diphosphate | cytoplasm | 2.7.4.3 | HMPREF1311_RS10410 or WP_004244278.1 | -
DURIK1: Deoxyuridine Kinase (ATP:Deoxyuridine) | ATP + Deoxyuridine -> ADP + dUMP + H+ | cytoplasm | 2.7.1.145, 2.7.1.21 | HMPREF1311_RS07155 or WP_004243248.1 or WP_004248692.1 | -
TMDS: Thymidylate Synthase | dUMP + 5,10-Methylenetetrahydrofolate -> 7,8-Dihydrofolate + dTMP | cytoplasm | 2.1.1.45 | 1125694.3.3160_20.peg | -
DTMPK: DTMP Kinase | ATP + dTMP -> ADP + dTDP | cytoplasm | 2.7.4.12, 2.7.4.13, 2.7.4.9 | HMPREF1311_RS04350 or WP_004247091.1 | -
ADK10: adenylate kinase (dTTP) | AMP + dTTP <-> ADP + dTDP | cytoplasm | - | 1125694.3.2080_17.peg | -
NDPK4: Nucleoside-Diphosphate Kinase (ATP:dTDP) | ATP + dTDP <-> ADP + dTTP | cytoplasm | 2.7.4.6 | HMPREF1311_RS08925 or WP_004243827.1 | -
DURIPP: Deoxyuridine Phosphorylase | Deoxyuridine + phosphate <-> 2-Deoxy-D-ribose 1-phosphate + uracil | cytoplasm | 2.4.2.1, 2.4.2.2, 2.4.2.3, 2.4.2.4 | HMPREF1311_RS15405 or WP_004249423.1 | -
GTPDPDP: guanosine-5-triphosphate,3-diphosphate diphosphatase | Guanosine 3-diphosphate 5-triphosphate + H2O -> H+ + phosphate + Guanosine 3,5-bis(diphosphate) | cytoplasm | 3.6.1.40 | HMPREF1311_RS17175 or WP_004246357.1 | -
PPGPPDP: guanosine-3,5-bis(diphosphate) 3-diphosphatase | H2O + Guanosine 3,5-bis(diphosphate) -> GDP + Diphosphate | cytoplasm | 3.1.7.2 | HMPREF1311_RS13540 | -
INSH: Inosine hydrolase | H2O + Inosine -> Hypoxanthine + D-ribose | cytoplasm | 3.2.2.8 | WP_004249751.1 | -
NDPK1: Nucleoside-Diphosphate Kinase (ATP:GDP) | ATP + GDP <-> ADP + GTP | cytoplasm | 2.7.4.6 | HMPREF1311_RS08925 or WP_004243827.1 | -
NDPK10: Nucleoside-Diphosphate Kinase (ATP:DIDP) | ATP + dIDP <-> ADP + dITP(4-) | cytoplasm | 2.7.4.6 | WP_004243827.1 | -
NPPH: ATP:nucleoside-phosphate phosphotransferase | ATP + Nucleoside phosphate <-> ADP + Nucleoside diphosphate | cytoplasm | - | HMPREF1311_RS13550 or WP_004246821.1 | -
NTD6: 5-Nucleotidase (dAMP) | dAMP(2-) + H2O -> 2-deoxyadenosine + phosphate | cytoplasm | 3.1.3.5, 3.1.3.89 | HMPREF1311_RS10375 or HMPREF1311_RS12850 | -
DADA: Deoxyadenosine Deaminase | 2-deoxyadenosine + H2O + H+ -> Deoxyinosine + Ammonium | cytoplasm | 3.5.4.4 | HMPREF1311_RS06210 | -
NTD7: 5-Nucleotidase (AMP) | AMP + H2O -> Adenosine + phosphate | cytoplasm | 3.1.3.5 | HMPREF1311_RS12850 or HMPREF1311_RS10375 | -
ADNK1: Adenosine Kinase | Adenosine + ATP -> ADP + AMP + H+ | cytoplasm | 2.7.1.20, 2.7.1.74 | WP_004244087.1 or HMPREF1311_RS09715 | -
NTD8: 5-Nucleotidase (dGMP) | dGMP + H2O -> Deoxyguanosine + phosphate | cytoplasm | 3.1.3.5, 3.1.3.89 | HMPREF1311_RS10375 or HMPREF1311_RS12850 | -
PDE4: 3, 5-Cyclic-Nucleotide Phosphodiesterase | 3,5-cyclic GMP(1-) + H2O -> GMP + H+ | cytoplasm | 3.1.4.17, 3.1.4.35 | HMPREF1311_RS15735 | -
RNDR1: Ribonucleoside-Diphosphate Reductase (ADP) | ADP + Reduced thioredoxin -> dADP + H2O + Oxidized thioredoxin | cytoplasm | 1.17.4.1 | HMPREF1311_RS08330 or (HMPREF1311_RS01790 and HMPREF1311_RS01795 and HMPREF1311_RS01785) or HMPREF1311_RS08325 | -
RNDR2: Ribonucleoside-Diphosphate Reductase (GDP) | GDP + Reduced thioredoxin -> dGDP + H2O + Oxidized thioredoxin | cytoplasm | 1.17.4.1 | HMPREF1311_RS08330 or (HMPREF1311_RS01790 and HMPREF1311_RS01785 and HMPREF1311_RS01795) or HMPREF1311_RS08325 | -
RNDR4: Ribonucleoside-Diphosphate Reductase (UDP) | Reduced thioredoxin + UDP -> dUDP + H2O + Oxidized thioredoxin | cytoplasm | 1.17.4.1 | HMPREF1311_RS08330 or (HMPREF1311_RS01795 and HMPREF1311_RS01785 and HMPREF1311_RS01790) or HMPREF1311_RS08325 | -
RNTR1: ribonucleoside-triphosphate reductase (ATP) | ATP + Reduced thioredoxin -> dATP + H2O + Oxidized thioredoxin | cytoplasm | 1.17.4.2 | HMPREF1311_RS16445 | -
RNTR2: ribonucleoside-triphosphate reductase (GTP) | GTP + Reduced thioredoxin -> dGTP + H2O + Oxidized thioredoxin | cytoplasm | 1.17.4.2 | HMPREF1311_RS16445 | -
SADT: Sulfate Adenylyltransferase | ATP + H+ + sulfate -> 5-adenylyl sulfate(2-) + Diphosphate | cytoplasm | 2.7.7.4 | 1125694.3.2136_9.peg or 1125694.3.2137_10.peg | -
ADSK: Adenylyl-Sulfate Kinase | 5-adenylyl sulfate(2-) + ATP -> ADP + H+ + Phosphoadenosine phosphosulfate | cytoplasm | 2.7.1.25 | 1125694.3.2135.peg | -
TMDK1: Thymidine Kinase (ATP:Thymidine) | ATP + Thymidine -> ADP + dTMP + H+ | cytoplasm | 2.7.1.145, 2.7.1.21 | WP_004243248.1 or HMPREF1311_RS07155 or WP_004248692.1 | -
UMPK: UMP Kinase | ATP + UMP <-> ADP + UDP | cytoplasm | 2.7.4.14, 2.7.4.22, 2.7.4.4 | HMPREF1311_RS10410 or WP_004244278.1 or HMPREF1311_RS13550 or WP_004246821.1 | -
CYTDK3: ITPcytidine 5-phosphotransferase | Cytidine + ITP(3-) -> CMP + H+ + IDP(3-) | cytoplasm | 2.7.4.14 | WP_004244585.1 or HMPREF1311_RS03230 | -
NDPK9: Nucleoside-Diphosphate Kinase (ATP:IDP) | ATP + IDP(3-) <-> ADP + ITP(3-) | cytoplasm | 2.7.4.6 | HMPREF1311_RS08925 or WP_004243827.1 | -